SRR9206456.asm1 (Gibbons-Lab/2021_microbiome_course_data): Pyruvate metabolism
Organism: an organism or community that the file does not name
20 reactions and 24 genes.
The model file names no subsystems; reactions are grouped by the subsystem or pathway that their identifiers have in BiGG, VMH, KEGG or MetaCyc, so a group may be only a fragment of its pathway.

1. AADb
   Acetate + ATP <-> Acetyl-adenylate + Diphosphate  (cytosol)
   Genes: k141_3_36

2. AADa
   Acetyl-adenylate + CoA <-> Acetyl-CoA + AMP  (cytosol)
   Genes: k141_3_36

3. Acetaldehyde dehydrogenase (acetylating) (ACALD), EC 1.2.1.10
   Acetaldehyde + CoA + NAD+ <-> Acetyl-CoA + H+ + NADH  (cytosol)
   Genes: k141_55_75 or k141_69_103

4. Phosphotransacetylase (PTAr), EC 2.3.1.8
   Acetyl-CoA + Phosphate <-> Acetyl phosphate + CoA  (cytosol)
   Genes: k141_39_29 or k141_40_45

5. Acetate kinase (ACKr), EC 2.7.2.1, 2.7.2.15
   Acetate + ATP <-> Acetyl phosphate + ADP  (cytosol)
   Genes: k141_39_28 or k141_60_37

6. Succinyl-CoA:acetate CoA transferase (SUCOAACTr), EC 2.8.3.18
   Acetate + Succinyl-CoA <-> Acetyl-CoA + Succinate  (cytosol)
   Genes: k141_86_64

7. Acetyl-CoA synthetase (ACS), EC 6.2.1.1
   Acetate + ATP + CoA -> Acetyl-CoA + AMP + Diphosphate  (cytosol)
   Genes: k141_3_36

8. Aldose reductase (acetol) (ALR3)
   Acetol cytosol + H+ + NADPH -> (S)-Propane-1,2-diol + NADP+  (cytosol)
   Genes: k141_52_43 or k141_84_114

9. Sodium transport out via ABC system (NAabcO), EC 3.6.3.15, 3.6.3.7
   ATP [cytosol] + H2O [cytosol] + Sodium [cytosol] -> ADP [cytosol] + H+ [cytosol] + Sodium [extracellular space] + Phosphate [cytosol]
   Genes: k141_52_62 or (k141_86_33 and k141_86_34)

10. Oxaloacetate decarboxylase (OAADC), EC 1.1.1.38, 1.1.1.40, 4.1.1.3
   H+ + Oxaloacetate -> CO2 + Pyruvate  (cytosol)
   Genes: k141_40_45 or (k141_19_49 and k141_44_39)

11. D3AIBT
   D-3-Amino-isobutanoate + Pyruvate <-> 2-Methyl-3-oxopropanoate + L-Alanine  (cytosol)

12. D-lactate dehydrogenase (LDH_D), EC 1.1.1.28
   D-Lactate + NAD+ <-> H+ + NADH + Pyruvate  (cytosol)
   Genes: k141_84_117

13. Pyruvate formate lyase (PFL), EC 2.3.1.54
   CoA + Pyruvate -> Acetyl-CoA + Formate  (cytosol)
   Genes: k141_49_76 or k141_54_17 or k141_54_18 or (k141_49_76 and k141_49_77) or (k141_49_77 and k141_54_18) or (k141_54_17 and k141_54_18)

14. Pyruvate flavodoxin oxidoreductase (PFOR), EC 1.2.7.-, 1.2.7.1
   CoA + Flavodoxin (oxidized) - obsolete + H+ + Pyruvate -> Acetyl-CoA + CO2 + Flavodoxin (reduced) - obsolete  (cytosol)
   Genes: k141_39_61

15. Oxaloacetate decarboxylase sodium pump (OAADCS)
   H+ [cytosol] + 2 Sodium [cytosol] + Oxaloacetate [cytosol] -> CO2 [cytosol] + 2 Sodium [periplasm] + Pyruvate [cytosol]
   Genes: k141_19_49 and k141_44_39

16. Alcohol dehydrogenase  reverse rxn  acetaldehyde   ethanol (ALCD2ir), EC 1.1.1.1, 1.1.1.71
   Acetaldehyde + H+ + NADH <-> Ethanol + NAD+  (cytosol)
   Genes: k141_69_103

17. Alcohol dehydrogenase (ethanol) (ALCD2x), EC 1.1.1.1, 1.1.1.71
   Ethanol + NAD+ <-> Acetaldehyde + H+ + NADH  (cytosol)
   Genes: k141_55_75 or k141_69_103

18. D-Lactaldehyde NAD+ oxidoreductase (glutathione-formylating) (LALDO)
   Reduced glutathione + D-Lactaldehyde + NAD+ <-> H+ + (R)-S-Lactoylglutathione + NADH  (cytosol)

19. MLG
   Reduced glutathione + H+ + Methylglyoxal -> S-lactoyl-glutathione  (cytosol)
   Genes: k141_66_5 or k141_84_57

20. SLGH
   H2O + S-lactoyl-glutathione -> Reduced glutathione + 2 H+ + D-Lactate  (cytosol)
   Genes: k141_69_44

Genes: k141_3_36, k141_55_75, k141_69_103, k141_39_28, k141_60_37, k141_52_43, k141_84_114, k141_84_117, k141_66_5, k141_84_57, k141_52_62, k141_86_33, k141_86_34, k141_40_45, k141_19_49, k141_44_39, k141_49_76, k141_54_17, k141_54_18, k141_49_77, k141_39_61, k141_39_29, k141_69_44, k141_86_64